AGORA2 Escherichia coli O83 H1 str NRG 857C: Urea cycle
Organism: Escherichia coli O83 H1 str NRG 857C
7 reactions and 10 genes.

reaction | equation | compartment | EC | gene rule | PMID
N-acetylglutamate synthase | Acetyl-CoA + L-glutamate -> N-acetyl-L-glutamate(2-) + CoA + H+ | cytosol | 2.3.1.1 | 685038.3.2840_1.peg | -
Acetylornithine deacetylase, reversible | N(2)-acetyl-L-ornithine + H2O <-> Acetate + Ornithine | cytosol | 3.5.1.14, 3.5.1.16 | 685038.3.1764_10.peg or 685038.3.2651_14.peg or 685038.3.3397_8.peg | -
ornithine carbamoyltransferase | Carbamoyl phosphate + Ornithine <-> L-citrulline + H+ + phosphate | cytosol | 2.1.3.3 | 685038.3.4410_21.peg or 685038.3.4415_21.peg | -
Ornithine Decarboxylase | H+ + Ornithine -> CO2 + Putrescine | cytosol | 4.1.1.17 | NRG857_14570 or NRG857_03120 | -
Spermidine Synthase | S-Adenosylmethioninamine + Putrescine -> 5-Methylthioadenosine + H+ + Spermidine | cytosol | 2.5.1.16 | NRG857_00630 | -
N-acetyl-g-glutamyl-phosphate reductase | 2-acetamido-5-oxopentanoate + NADP+ + phosphate <-> N-acetyl-L-gamma-glutamyl phosphate(3-) + H+ + NADPH | cytosol | 1.2.1.38 | 685038.3.4036_5.peg | -
L-Glutamate 5-Semialdehyde Dehydratase (Spontaneous) | L-Glutamate 5-semialdehyde -> 1-Pyrroline-5-carboxylate + H2O + H+ | cytosol | - | - | -

Genes: 685038.3.2840_1.peg, 685038.3.1764_10.peg, 685038.3.2651_14.peg, 685038.3.3397_8.peg, 685038.3.4036_5.peg, 685038.3.4410_21.peg, 685038.3.4415_21.peg, NRG857_14570, NRG857_03120, NRG857_00630